147207.0 (lanl/friendlyNets): Glycine, serine and threonine metabolism
Organism: Collinsella intestinalis
16 reactions and 13 genes.
The model file names no subsystems; reactions are grouped by the subsystem or pathway that their identifiers have in BiGG, VMH, KEGG or MetaCyc, so a group may be only a fragment of its pathway.

1. ATP:L-aspartate 4-phosphotransferase (rxn00337_c0), EC 2.7.2.4
   ATP + L-Aspartate ⇌ 4-Phospho-L-aspartate + ADP  (cytosol)
   Genes: WP_270472404.1

2. L-Aspartate-4-semialdehyde:NADP+ oxidoreductase (phosphorylating) (rxn01643_c0), EC 1.2.1.11
   NADPH + H+ + 4-Phospho-L-aspartate → NADP + Phosphate + L-Aspartate4-semialdehyde  (cytosol)
   Genes: WP_270472416.1

3. L-Homoserine:NAD+ oxidoreductase (rxn01301_c0), EC 1.1.1.3
   L-Homoserine + NAD ⇌ L-Aspartate4-semialdehyde + NADH + H+  (cytosol)
   Genes: WP_156849114.1

4. L-Homoserine:NADP+ oxidoreductase (rxn01302_c0), EC 1.1.1.3
   NADP + L-Homoserine ⇌ NADPH + H+ + L-Aspartate4-semialdehyde  (cytosol)
   Genes: WP_156849114.1

5. ATP:(R)-glycerate 3-phosphotransferase (rxn01102_c0), EC 2.7.1.31
   Glycerate + ATP → 3-Phosphoglycerate + ADP + H+  (cytosol)
   Genes: WP_270472104.1

6. 3-Phospho-D-glycerate:NAD+ 2-oxidoreductase (rxn01101_c0), EC 1.1.1.95
   NAD + 3-Phosphoglycerate ⇌ 3-Phosphonooxypyruvate + NADH + H+  (cytosol)
   Genes: WP_270472354.1

7. 3-Phosphoserine:2-oxoglutarate aminotransferase (rxn02914_c0), EC 2.6.1.52
   phosphoserine + 2-Oxoglutarate ⇌ L-Glutamate + 3-Phosphonooxypyruvate  (cytosol)
   Genes: WP_270472355.1

8. ATP:L-homoserine O-phosphotransferase (rxn01300_c0), EC 2.7.1.39
   ATP + L-Homoserine → O-Phospho-L-homoserine + ADP + H+  (cytosol)
   Genes: WP_270472402.1

9. O-phospho-L-homoserine phosphate-lyase (adding water;L-threonine-forming) (rxn01069_c0), EC 4.2.3.1, 4.2.99.2
   H2O + O-Phospho-L-homoserine → Phosphate + L-Threonine  (cytosol)
   Genes: WP_270472403.1

10. L-threonine acetaldehyde-lyase (glycine-forming) (rxn00541_c0), EC 4.1.2.5
   L-Threonine ⇌ Glycine + Acetaldehyde  (cytosol)
   Genes: WP_270472417.1

11. 5,10-Methylenetetrahydrofolate:glycine hydroxymethyltransferase (rxn00692_c0), EC 2.1.2.1
   5-10-Methylenetetrahydrofolate + H2O + Glycine ⇌ Tetrahydrofolate + L-Serine  (cytosol)
   Genes: WP_270472070.1

12. L-serine ammonia-lyase (rxn00165_c0), EC 4.2.1.13, 4.3.1.17, 4.3.1.19
   L-Serine → Pyruvate + NH3  (cytosol)
   Genes: WP_270471762.1 and WP_270471762.1

13. L-Allothreonine acetaldehyde-lyase (rxn04142_c0), EC 4.1.2.48, 4.1.2.49, 4.1.2.5
   L-Allothreonine ⇌ Glycine + Acetaldehyde  (cytosol)
   Genes: WP_270472417.1

14. choline dehydrogenase (rxn10770_c0), EC 1.1.1.1
   Choline + NAD ⇌ Betaine aldehyde + NADH + H+  (cytosol)
   Genes: WP_270471724.1 or WP_270471380.1

15. O-phospho-L-serine phosphohydrolase (rxn00420_c0), EC 3.1.3.3
   H2O + phosphoserine → Phosphate + L-Serine  (cytosol)

16. S-Adenosyl-L-methionine:glycine N-methyltransferase (rxn00270_c0), EC 2.1.1.156, 2.1.1.162, 2.1.1.20
   S-Adenosyl-homocysteine + H+ + Sarcosine → S-Adenosyl-L-methionine + Glycine  (cytosol)

Genes: WP_270471762.1, WP_270472404.1, WP_270472104.1, WP_270472070.1, WP_156849114.1, WP_270472416.1, WP_270472402.1, WP_270472403.1, WP_270472354.1, WP_270472417.1, WP_270471724.1, WP_270471380.1, WP_270472355.1